Tyrosine metabolism - Bacillus subtilis subsp. subtilis BAB-1
KEGG pathway bsy00350
Organism: Bacillus subtilis subsp. subtilis BAB-1 (Prokaryotes > Bacteria > Bacilli > Bacillus)
The steps and any description are KEGG's general ones. This genome's genes are matched to them by orthology.
Class: Metabolism > Amino acid metabolism

Reactions
* L-Tyrosine <=> 3-(4-Hydroxyphenyl)pyruvate. L-Tyrosine + 2-Oxoglutarate <=> 3-(4-Hydroxyphenyl)pyruvate + L-Glutamate (R00734, EC 2.6.1.1, 2.6.1.9). Catalysed by aspartate aminotransferase: I653_10665; histidinol-phosphate aminotransferase: I653_10790; aspartate aminotransferase: I653_04825.
* Tyramine => 4-Hydroxyphenylacetaldehyde. Tyramine + H2O + Oxygen <=> 4-Hydroxyphenylacetaldehyde + Ammonia + Hydrogen peroxide (R02382, EC 1.4.3.4). Catalysed by monoamine oxidase: I653_09845.
* 4-Hydroxyphenylacetate => 3,4-Dihydroxyphenylacetate. 4-Hydroxyphenylacetate + Oxygen + NADH + H+ <=> 3,4-Dihydroxyphenylacetate + NAD+ + H2O (R02698, EC 1.14.14.9). Catalysed by 4-hydroxyphenylacetate 3-monooxygenase: I653_09690.
* Succinate semialdehyde => Succinate. Succinate semialdehyde + NAD+ + H2O <=> Succinate + NADH + H+ (R00713, EC 1.2.1.16). Catalysed by succinate-semialdehyde dehydrogenase / glutarate-semialdehyde dehydrogenase: I653_01985.
* Succinate semialdehyde => Succinate. Succinate semialdehyde + NADP+ + H2O <=> Succinate + NADPH + H+ (R00714, EC 1.2.1.16, 1.2.1.79). Catalysed by succinate-semialdehyde dehydrogenase / glutarate-semialdehyde dehydrogenase: I653_01985.
* Dopamine => 3,4-Dihydroxyphenylacetaldehyde. Dopamine + H2O + Oxygen <=> 3,4-Dihydroxyphenylacetaldehyde + Ammonia + Hydrogen peroxide (R04300, EC 1.4.3.4). Catalysed by monoamine oxidase: I653_09845.
* 3-Methoxytyramine => 3-Methoxy-4-hydroxyphenylacetaldehyde. 3-Methoxytyramine + H2O + Oxygen <=> 3-Methoxy-4-hydroxyphenylacetaldehyde + Hydrogen peroxide + Ammonia (R04890, EC 1.4.3.4). Catalysed by monoamine oxidase: I653_09845.
* L-Noradrenaline => 3,4-Dihydroxymandelaldehyde. L-Noradrenaline + H2O + Oxygen <=> 3,4-Dihydroxymandelaldehyde + Ammonia + Hydrogen peroxide (R02532, EC 1.4.3.4). Catalysed by monoamine oxidase: I653_09845.
* L-Normetanephrine => 3-Methoxy-4-hydroxyphenylglycolaldehyde. L-Normetanephrine + H2O + Oxygen <=> 3-Methoxy-4-hydroxyphenylglycolaldehyde + Ammonia + Hydrogen peroxide (R04893, EC 1.4.3.4). Catalysed by monoamine oxidase: I653_09845.
* L-Adrenaline => 3,4-Dihydroxymandelaldehyde. L-Adrenaline + H2O + Oxygen <=> 3,4-Dihydroxymandelaldehyde + Methylamine + Hydrogen peroxide (R02919, EC 1.4.3.4). Catalysed by monoamine oxidase: I653_09845.
* L-Metanephrine => 3-Methoxy-4-hydroxyphenylglycolaldehyde. L-Metanephrine + H2O + Oxygen <=> 3-Methoxy-4-hydroxyphenylglycolaldehyde + Hydrogen peroxide + Methylamine (R04894, EC 1.4.3.4). Catalysed by monoamine oxidase: I653_09845.
* 3-Hydroxyphenylacetate => 3,4-Dihydroxyphenylacetate. 3-Hydroxyphenylacetate + Oxygen + NADH + H+ <=> 3,4-Dihydroxyphenylacetate + NAD+ + H2O (R03299, EC 1.14.14.9). Catalysed by 4-hydroxyphenylacetate 3-monooxygenase: I653_09690.
* 3,4-Dihydroxyphenylethyleneglycol <=> 3,4-Dihydroxymandelaldehyde. 3,4-Dihydroxyphenylethyleneglycol + NAD+ <=> 3,4-Dihydroxymandelaldehyde + NADH + H+ (R04880, EC 1.1.1.1). Catalysed by S-(hydroxymethyl)glutathione dehydrogenase / alcohol dehydrogenase: I653_12790.
